# Cardiolipin Biosynthesis CL(11:0/a-17:0/a-21:0/a-21:0) (SMP0260907)

Organism: Mus musculus
Category: Metabolite Pathway / Metabolic

## Description
Cardiolipin (CL) is an important component of the inner mitochondrial membrane where it constitutes about 20% of the total lipid composition. It is essential for the optimal function of numerous enzymes that are involved in mitochondrial energy metabolism (Wikipedia). Cardiolipin biosynthesis occurs mainly in the mitochondria, but there also exists an alternative synthesis route for CDP-diacylglycerol that takes place in the endoplasmic reticulum. This second route may supplement this pathway. All membrane-localized enzymes are coloured dark green in the image. First, dihydroxyacetone phosphate (or glycerone phosphate) from glycolysis is used by the cytosolic enzyme glycerol-3-phosphate dehydrogenase [NAD(+)] to synthesize sn-glycerol 3-phosphate. Second, the mitochondrial outer membrane enzyme glycerol-3-phosphate acyltransferase esterifies an acyl-group to the sn-1 position of sn-glycerol 3-phosphate to form 1-acyl-sn-glycerol 3-phosphate (lysophosphatidic acid or LPA). Third, the enzyme 1-acyl-sn-glycerol-3-phosphate acyltransferase converts LPA into phosphatidic acid (PA or 1,2-diacyl-sn-glycerol 3-phosphate) by esterifying an acyl-group to the sn-2 position of the glycerol backbone. PA is then transferred to the inner mitochondrial membrane to continue cardiolipin synthesis. Fourth, magnesium-dependent phosphatidate cytidylyltransferase catalyzes the conversion of PA into CDP-diacylglycerol. Fifth, CDP-diacylglycerol--glycerol-3-phosphate 3-phosphatidyltransferase synthesizes phosphatidylglycerophosphate (PGP). Sixth, phosphatidylglycerophosphatase and protein-tyrosine phosphatase dephosphorylates PGP to form phosphatidylglycerol (PG). Last, cardiolipin synthase catalyzes the synthesis of cardiolipin by transferring a phosphatidyl group from a second CDP-diacylglycerol to PG. It requires a divalent metal cation cofactor.

## Reactions among these elements
1. Dihydroxyacetone phosphate + NADH => Glycerol 3-phosphate + NAD; enzyme: Glycerol-3-phosphate dehydrogenase [NAD(+)], cytoplasmic (Gpd1)

## Proteins
Glycerol-3-phosphate dehydrogenase [NAD(+)], cytoplasmic (Gpd1, P13707); Glycerol-3-phosphate dehydrogenase [NAD(+)], cytoplasmic (Gpd1, Q5DTS5); 1-Acyl-sn-glycerol-3-phosphate acyltransferase epsilon (Agpat5, Q9D1E8); 1-acyl-sn-glycerol-3-phosphate acyltransferase epsilon (Agpat5, Q8CGN6); Phosphatidate cytidylyltransferase 2 (Cds2, Q99L43); Phosphatidate cytidylyltransferase 2 (Cds2, Q6NSU1); CDP-diacylglycerol--glycerol-3-phosphate 3-phosphatidyltransferase, mitochondrial (Pgs1, Q8BHF7); CDP-diacylglycerol--glycerol-3-phosphate 3-phosphatidyltransferase, mitochondrial (Pgs1, Q8R4R7); Phosphatidylglycerophosphatase and protein-tyrosine phosphatase 1 (Ptpmt1, Q66GT5); Phosphatidylglycerophosphatase and protein-tyrosine phosphatase 1 (Ptpmt1, Q9D622); Glycerol-3-phosphate acyltransferase; Cardiolipin synthase

## Genes in the diagram
Gpam, Crls1

## Metabolites
Anteisoheptadecanoyl-CoA; CDP-DG(a-21:0/a-21:0); Coenzyme A; Cytidine monophosphate; Cytidine triphosphate; Dihydroxyacetone phosphate; Glycerol 3-phosphate; Hydrogen Ion; NAD; NADH; PG(16:0/16:0); Phosphate; Pyrophosphate; Undecanoyl-CoA; Water

## References
PMID 3027100, PMID 3755721, PMID 3015943, PMID 1721057, PMID 16682971, PMID 16141072